Erythranthe_guttata_SEED_model (dengxiao01/model_contorl): chlorophyll a biosynthesis II
Organism: Erythranthe guttata
3 reactions and 2 genes.
The model file names no subsystems; reactions are grouped by the subsystem or pathway that their identifiers have in BiGG, VMH, KEGG or MetaCyc, so a group may be only a fragment of its pathway.

1. RXN-7664, EC 1.3.1.-
   NADPH + H+ + GG-chl a -> NADP + dihydroGG-chl a  (stroma_0)
   Genes: Migut.B01195.1 or Migut.I00184.1

2. RXN-7665, EC 1.3.1.-
   NADPH + H+ + dihydroGG-chl a -> NADP + tetrahydroGG-chl a  (stroma_0)
   Genes: Migut.B01195.1 or Migut.I00184.1

3. RXN-7666, EC 1.3.1.-
   NADPH + H+ + tetrahydroGG-chl a <-> NADP + Chlorophyll a  (stroma_0)
   Genes: Migut.B01195.1 or Migut.I00184.1

Genes: Migut.B01195.1, Migut.I00184.1